Model Exported from COBRA Toolbox (emilpaulitz/PCM): lipid remodeling, cold stress (part 2 of 3)
Organism: an organism or community that the file does not name
306 reactions and 2 genes.

104. phytyl ester synthase (PES_pg149_EXP_2), EC 2.3.1.-
   [FA0705] CoA 18:3(9Z,12Z,15Z) [Linolenoyl-CoA] [chloroplastMembrane] + [GL0201] DG(18:1(9Z)_18:2(9Z,12Z)) [chloroplastMembrane] + 0.462465 prot_G00898 [chloroplast] -> Coenzyme A [chloroplast] + [GL0301] TG(18:1(9Z)_18:2(9Z,12Z)_18:3(9Z,12Z,15Z)) [plastoglobuli]
   Genes: ATAre_2_3G35700

105. phytyl ester synthase (PES_pg14_EXP_1), EC 2.3.1.-
   [FA0706] 16:0-acp [Hexadecanoyl-[acyl-carrier-protein]] [chloroplast] + [GL0201] DG(18:3(9Z,12Z,15Z)/16:2(7Z,10Z)), prokaryotic [chloroplastMembrane] + 0.460564 prot_G00324 [chloroplast] -> holo-[acyl-carrier-protein] [chloroplast] + [GL0301] TG(16:0_16:2(7Z,10Z)_18:3(9Z,12Z,15Z)) [plastoglobuli]
   Genes: ATAre_2_1G50680

106. phytyl ester synthase (PES_pg14_EXP_2), EC 2.3.1.-
   [FA0706] 16:0-acp [Hexadecanoyl-[acyl-carrier-protein]] [chloroplast] + [GL0201] DG(18:3(9Z,12Z,15Z)/16:2(7Z,10Z)), prokaryotic [chloroplastMembrane] + 0.462465 prot_G00898 [chloroplast] -> holo-[acyl-carrier-protein] [chloroplast] + [GL0301] TG(16:0_16:2(7Z,10Z)_18:3(9Z,12Z,15Z)) [plastoglobuli]
   Genes: ATAre_2_3G35700

107. phytyl ester synthase (PES_pg150_EXP_1), EC 2.3.1.-
   [FA0705] CoA 18:3(9Z,12Z,15Z) [Linolenoyl-CoA] [chloroplastMembrane] + [GL0201] DG(18:2(9Z,12Z)/18:2(9Z,12Z)) [chloroplastMembrane] + 0.460564 prot_G00324 [chloroplast] -> Coenzyme A [chloroplast] + [GL0301] TG(18:2(9Z,12Z)_18:2(9Z,12Z)_18:3(9Z,12Z,15Z)) [plastoglobuli]
   Genes: ATAre_2_1G50680

108. phytyl ester synthase (PES_pg150_EXP_2), EC 2.3.1.-
   [FA0705] CoA 18:3(9Z,12Z,15Z) [Linolenoyl-CoA] [chloroplastMembrane] + [GL0201] DG(18:2(9Z,12Z)/18:2(9Z,12Z)) [chloroplastMembrane] + 0.462465 prot_G00898 [chloroplast] -> Coenzyme A [chloroplast] + [GL0301] TG(18:2(9Z,12Z)_18:2(9Z,12Z)_18:3(9Z,12Z,15Z)) [plastoglobuli]
   Genes: ATAre_2_3G35700

109. phytyl ester synthase (PES_pg152_EXP_1), EC 2.3.1.-
   [FA0705] CoA 18:3(9Z,12Z,15Z) [Linolenoyl-CoA] [chloroplastMembrane] + [GL0201] DG(18:3(9Z,12Z,15Z)/18:3(9Z,12Z,15Z)) [chloroplastMembrane] + 0.460564 prot_G00324 [chloroplast] -> Coenzyme A [chloroplast] + [GL0301] TG(18:3(9Z,12Z,15Z)/18:3(9Z,12Z,15Z)/18:3(9Z,12Z,15Z)) [plastoglobuli]
   Genes: ATAre_2_1G50680

110. phytyl ester synthase (PES_pg152_EXP_2), EC 2.3.1.-
   [FA0705] CoA 18:3(9Z,12Z,15Z) [Linolenoyl-CoA] [chloroplastMembrane] + [GL0201] DG(18:3(9Z,12Z,15Z)/18:3(9Z,12Z,15Z)) [chloroplastMembrane] + 0.462465 prot_G00898 [chloroplast] -> Coenzyme A [chloroplast] + [GL0301] TG(18:3(9Z,12Z,15Z)/18:3(9Z,12Z,15Z)/18:3(9Z,12Z,15Z)) [plastoglobuli]
   Genes: ATAre_2_3G35700

111. phytyl ester synthase (PES_pg15_EXP_1), EC 2.3.1.-
   [FA0706] 16:0-acp [Hexadecanoyl-[acyl-carrier-protein]] [chloroplast] + [GL0201] DG(18:3(9Z,12Z,15Z)/16:3(7Z,10Z,13Z)), prokaryotic [chloroplastMembrane] + 0.460564 prot_G00324 [chloroplast] -> holo-[acyl-carrier-protein] [chloroplast] + [GL0301] TG(16:0_16:3(7Z,10Z,13Z)_18:3(9Z,12Z,15Z)) [plastoglobuli]
   Genes: ATAre_2_1G50680

112. phytyl ester synthase (PES_pg15_EXP_2), EC 2.3.1.-
   [FA0706] 16:0-acp [Hexadecanoyl-[acyl-carrier-protein]] [chloroplast] + [GL0201] DG(18:3(9Z,12Z,15Z)/16:3(7Z,10Z,13Z)), prokaryotic [chloroplastMembrane] + 0.462465 prot_G00898 [chloroplast] -> holo-[acyl-carrier-protein] [chloroplast] + [GL0301] TG(16:0_16:3(7Z,10Z,13Z)_18:3(9Z,12Z,15Z)) [plastoglobuli]
   Genes: ATAre_2_3G35700

113. phytyl ester synthase (PES_pg16_EXP_1), EC 2.3.1.-
   [FA0706] 16:0-acp [Hexadecanoyl-[acyl-carrier-protein]] [chloroplast] + [GL0201] DG(18:1(9Z)_18:2(9Z,12Z)) [chloroplastMembrane] + 0.460564 prot_G00324 [chloroplast] -> holo-[acyl-carrier-protein] [chloroplast] + [GL0301] TG(16:0_18:1(9Z)_18:2(9Z,12Z)) [plastoglobuli]
   Genes: ATAre_2_1G50680

114. phytyl ester synthase (PES_pg16_EXP_2), EC 2.3.1.-
   [FA0706] 16:0-acp [Hexadecanoyl-[acyl-carrier-protein]] [chloroplast] + [GL0201] DG(18:1(9Z)_18:2(9Z,12Z)) [chloroplastMembrane] + 0.462465 prot_G00898 [chloroplast] -> holo-[acyl-carrier-protein] [chloroplast] + [GL0301] TG(16:0_18:1(9Z)_18:2(9Z,12Z)) [plastoglobuli]
   Genes: ATAre_2_3G35700

115. phytyl ester synthase (PES_pg17_EXP_1), EC 2.3.1.-
   [FA0706] 16:0-acp [Hexadecanoyl-[acyl-carrier-protein]] [chloroplast] + [GL0201] DG(18:2(9Z,12Z)/18:2(9Z,12Z)) [chloroplastMembrane] + 0.460564 prot_G00324 [chloroplast] -> holo-[acyl-carrier-protein] [chloroplast] + [GL0301] TG(18:2(9Z,12Z)/18:2(9Z,12Z)/16:0) [plastoglobuli]
   Genes: ATAre_2_1G50680

116. phytyl ester synthase (PES_pg17_EXP_2), EC 2.3.1.-
   [FA0706] 16:0-acp [Hexadecanoyl-[acyl-carrier-protein]] [chloroplast] + [GL0201] DG(18:2(9Z,12Z)/18:2(9Z,12Z)) [chloroplastMembrane] + 0.462465 prot_G00898 [chloroplast] -> holo-[acyl-carrier-protein] [chloroplast] + [GL0301] TG(18:2(9Z,12Z)/18:2(9Z,12Z)/16:0) [plastoglobuli]
   Genes: ATAre_2_3G35700

117. phytyl ester synthase (PES_pg19_EXP_1), EC 2.3.1.-
   [FA0706] 16:0-acp [Hexadecanoyl-[acyl-carrier-protein]] [chloroplast] + [GL0201] DG(18:3(9Z,12Z,15Z)/18:3(9Z,12Z,15Z)) [chloroplastMembrane] + 0.460564 prot_G00324 [chloroplast] -> holo-[acyl-carrier-protein] [chloroplast] + [GL0301] TG(16:0_18:3(9Z,12Z,15Z)_18:3(9Z,12Z,15Z)) [plastoglobuli]
   Genes: ATAre_2_1G50680

118. phytyl ester synthase (PES_pg19_EXP_2), EC 2.3.1.-
   [FA0706] 16:0-acp [Hexadecanoyl-[acyl-carrier-protein]] [chloroplast] + [GL0201] DG(18:3(9Z,12Z,15Z)/18:3(9Z,12Z,15Z)) [chloroplastMembrane] + 0.462465 prot_G00898 [chloroplast] -> holo-[acyl-carrier-protein] [chloroplast] + [GL0301] TG(16:0_18:3(9Z,12Z,15Z)_18:3(9Z,12Z,15Z)) [plastoglobuli]
   Genes: ATAre_2_3G35700

119. phytyl ester synthase (PES_pg1_EXP_1), EC 2.3.1.-
   [FA0706] 16:0-acp [Hexadecanoyl-[acyl-carrier-protein]] [chloroplast] + [GL0201] DG(16:0/16:0) [chloroplastMembrane] + 0.460564 prot_G00324 [chloroplast] -> holo-[acyl-carrier-protein] [chloroplast] + [GL0301] TG(16:0/16:0/16:0) [plastoglobuli]
   Genes: ATAre_2_1G50680

120. phytyl ester synthase (PES_pg1_EXP_2), EC 2.3.1.-
   [FA0706] 16:0-acp [Hexadecanoyl-[acyl-carrier-protein]] [chloroplast] + [GL0201] DG(16:0/16:0) [chloroplastMembrane] + 0.462465 prot_G00898 [chloroplast] -> holo-[acyl-carrier-protein] [chloroplast] + [GL0301] TG(16:0/16:0/16:0) [plastoglobuli]
   Genes: ATAre_2_3G35700

121. phytyl ester synthase (PES_pg20_EXP_1), EC 2.3.1.-
   [FA0705] CoA 16:1(7Z) [cis-hexadec-7-enoyl-CoA] [chloroplastMembrane] + [GL0201] DG(16:0/16:0) [chloroplastMembrane] + 0.460564 prot_G00324 [chloroplast] -> Coenzyme A [chloroplast] + [GL0301] TG(16:0_16:0_16:1(7Z)) [plastoglobuli]
   Genes: ATAre_2_1G50680

122. phytyl ester synthase (PES_pg20_EXP_2), EC 2.3.1.-
   [FA0705] CoA 16:1(7Z) [cis-hexadec-7-enoyl-CoA] [chloroplastMembrane] + [GL0201] DG(16:0/16:0) [chloroplastMembrane] + 0.462465 prot_G00898 [chloroplast] -> Coenzyme A [chloroplast] + [GL0301] TG(16:0_16:0_16:1(7Z)) [plastoglobuli]
   Genes: ATAre_2_3G35700

123. phytyl ester synthase (PES_pg21_EXP_1), EC 2.3.1.-
   [FA0705] CoA 16:1(7Z) [cis-hexadec-7-enoyl-CoA] [chloroplastMembrane] + [GL0201] DG(16:1(7Z)_16:0) [chloroplastMembrane] + 0.460564 prot_G00324 [chloroplast] -> Coenzyme A [chloroplast] + [GL0301] TG(16:0_16:1(7Z)_16:1(7Z)) [plastoglobuli]
   Genes: ATAre_2_1G50680

124. phytyl ester synthase (PES_pg21_EXP_2), EC 2.3.1.-
   [FA0705] CoA 16:1(7Z) [cis-hexadec-7-enoyl-CoA] [chloroplastMembrane] + [GL0201] DG(16:1(7Z)_16:0) [chloroplastMembrane] + 0.462465 prot_G00898 [chloroplast] -> Coenzyme A [chloroplast] + [GL0301] TG(16:0_16:1(7Z)_16:1(7Z)) [plastoglobuli]
   Genes: ATAre_2_3G35700

125. phytyl ester synthase (PES_pg22_EXP_1), EC 2.3.1.-
   [FA0705] CoA 16:1(7Z) [cis-hexadec-7-enoyl-CoA] [chloroplastMembrane] + [GL0201] DG(16:1(7Z)/16:1(7Z)) [chloroplastMembrane] + 0.460564 prot_G00324 [chloroplast] -> Coenzyme A [chloroplast] + [GL0301] TG(16:1(7Z)/16:1(7Z)/16:1(7Z)) [plastoglobuli]
   Genes: ATAre_2_1G50680

126. phytyl ester synthase (PES_pg22_EXP_2), EC 2.3.1.-
   [FA0705] CoA 16:1(7Z) [cis-hexadec-7-enoyl-CoA] [chloroplastMembrane] + [GL0201] DG(16:1(7Z)/16:1(7Z)) [chloroplastMembrane] + 0.462465 prot_G00898 [chloroplast] -> Coenzyme A [chloroplast] + [GL0301] TG(16:1(7Z)/16:1(7Z)/16:1(7Z)) [plastoglobuli]
   Genes: ATAre_2_3G35700

127. phytyl ester synthase (PES_pg23_EXP_1), EC 2.3.1.-
   [FA0705] CoA 16:1(7Z) [cis-hexadec-7-enoyl-CoA] [chloroplastMembrane] + [GL0201] DG(16:1(7Z)_16:2(7Z,10Z)) [chloroplastMembrane] + 0.460564 prot_G00324 [chloroplast] -> Coenzyme A [chloroplast] + [GL0301] TG(16:1(7Z)_16:1(7Z)_16:2(7Z,10Z)) [plastoglobuli]
   Genes: ATAre_2_1G50680

128. phytyl ester synthase (PES_pg23_EXP_2), EC 2.3.1.-
   [FA0705] CoA 16:1(7Z) [cis-hexadec-7-enoyl-CoA] [chloroplastMembrane] + [GL0201] DG(16:1(7Z)_16:2(7Z,10Z)) [chloroplastMembrane] + 0.462465 prot_G00898 [chloroplast] -> Coenzyme A [chloroplast] + [GL0301] TG(16:1(7Z)_16:1(7Z)_16:2(7Z,10Z)) [plastoglobuli]
   Genes: ATAre_2_3G35700

129. phytyl ester synthase (PES_pg24_EXP_1), EC 2.3.1.-
   [FA0705] CoA 16:1(7Z) [cis-hexadec-7-enoyl-CoA] [chloroplastMembrane] + [GL0201] DG(16:2(7Z,10Z)/16:2(7Z,10Z)) [chloroplastMembrane] + 0.460564 prot_G00324 [chloroplast] -> Coenzyme A [chloroplast] + [GL0301] TG(16:1(7Z)_16:2(7Z,10Z)_16:2(7Z,10Z)) [plastoglobuli]
   Genes: ATAre_2_1G50680

130. phytyl ester synthase (PES_pg24_EXP_2), EC 2.3.1.-
   [FA0705] CoA 16:1(7Z) [cis-hexadec-7-enoyl-CoA] [chloroplastMembrane] + [GL0201] DG(16:2(7Z,10Z)/16:2(7Z,10Z)) [chloroplastMembrane] + 0.462465 prot_G00898 [chloroplast] -> Coenzyme A [chloroplast] + [GL0301] TG(16:1(7Z)_16:2(7Z,10Z)_16:2(7Z,10Z)) [plastoglobuli]
   Genes: ATAre_2_3G35700

131. phytyl ester synthase (PES_pg25_EXP_1), EC 2.3.1.-
   [FA0705] CoA 16:1(7Z) [cis-hexadec-7-enoyl-CoA] [chloroplastMembrane] + [GL0201] DG(16:2(7Z,10Z)/16:3(7Z,10Z,13Z)) [chloroplastMembrane] + 0.460564 prot_G00324 [chloroplast] -> Coenzyme A [chloroplast] + [GL0301] TG(16:1(7Z)_16:2(7Z,10Z)_16:3(7Z,10Z,13Z)) [plastoglobuli]
   Genes: ATAre_2_1G50680

132. phytyl ester synthase (PES_pg25_EXP_2), EC 2.3.1.-
   [FA0705] CoA 16:1(7Z) [cis-hexadec-7-enoyl-CoA] [chloroplastMembrane] + [GL0201] DG(16:2(7Z,10Z)/16:3(7Z,10Z,13Z)) [chloroplastMembrane] + 0.462465 prot_G00898 [chloroplast] -> Coenzyme A [chloroplast] + [GL0301] TG(16:1(7Z)_16:2(7Z,10Z)_16:3(7Z,10Z,13Z)) [plastoglobuli]
   Genes: ATAre_2_3G35700

133. phytyl ester synthase (PES_pg26_EXP_1), EC 2.3.1.-
   [FA0705] CoA 16:1(7Z) [cis-hexadec-7-enoyl-CoA] [chloroplastMembrane] + [GL0201] DG(18:1(9Z)/16:0), prokaryotic [chloroplastMembrane] + 0.460564 prot_G00324 [chloroplast] -> Coenzyme A [chloroplast] + [GL0301] TG(16:0_16:1(7Z)_18:1(9Z)) [plastoglobuli]
   Genes: ATAre_2_1G50680

134. phytyl ester synthase (PES_pg26_EXP_2), EC 2.3.1.-
   [FA0705] CoA 16:1(7Z) [cis-hexadec-7-enoyl-CoA] [chloroplastMembrane] + [GL0201] DG(18:1(9Z)/16:0), prokaryotic [chloroplastMembrane] + 0.462465 prot_G00898 [chloroplast] -> Coenzyme A [chloroplast] + [GL0301] TG(16:0_16:1(7Z)_18:1(9Z)) [plastoglobuli]
   Genes: ATAre_2_3G35700

135. phytyl ester synthase (PES_pg27_EXP_1), EC 2.3.1.-
   [FA0705] CoA 16:1(7Z) [cis-hexadec-7-enoyl-CoA] [chloroplastMembrane] + [GL0201] DG(18:1(9Z)/16:1(7Z)), prokaryotic [chloroplastMembrane] + 0.460564 prot_G00324 [chloroplast] -> Coenzyme A [chloroplast] + [GL0301] TG(16:1(7Z)_16:1(7Z)_18:1(9Z)) [plastoglobuli]
   Genes: ATAre_2_1G50680

136. phytyl ester synthase (PES_pg27_EXP_2), EC 2.3.1.-
   [FA0705] CoA 16:1(7Z) [cis-hexadec-7-enoyl-CoA] [chloroplastMembrane] + [GL0201] DG(18:1(9Z)/16:1(7Z)), prokaryotic [chloroplastMembrane] + 0.462465 prot_G00898 [chloroplast] -> Coenzyme A [chloroplast] + [GL0301] TG(16:1(7Z)_16:1(7Z)_18:1(9Z)) [plastoglobuli]
   Genes: ATAre_2_3G35700

137. phytyl ester synthase (PES_pg28_EXP_1), EC 2.3.1.-
   [FA0705] CoA 16:1(7Z) [cis-hexadec-7-enoyl-CoA] [chloroplastMembrane] + [GL0201] DG(16:0/18:3(9Z,12Z,15Z)), eukaryotic [chloroplastMembrane] + 0.460564 prot_G00324 [chloroplast] -> Coenzyme A [chloroplast] + [GL0301] TG(16:0_16:1(7Z)_18:3(9Z,12Z,15Z)) [plastoglobuli]
   Genes: ATAre_2_1G50680

138. phytyl ester synthase (PES_pg28_EXP_2), EC 2.3.1.-
   [FA0705] CoA 16:1(7Z) [cis-hexadec-7-enoyl-CoA] [chloroplastMembrane] + [GL0201] DG(16:0/18:3(9Z,12Z,15Z)), eukaryotic [chloroplastMembrane] + 0.462465 prot_G00898 [chloroplast] -> Coenzyme A [chloroplast] + [GL0301] TG(16:0_16:1(7Z)_18:3(9Z,12Z,15Z)) [plastoglobuli]
   Genes: ATAre_2_3G35700

139. phytyl ester synthase (PES_pg29_EXP_1), EC 2.3.1.-
   [FA0705] CoA 16:1(7Z) [cis-hexadec-7-enoyl-CoA] [chloroplastMembrane] + [GL0201] DG(18:1(9Z)/16:2(7Z,10Z)), prokaryotic [chloroplastMembrane] + 0.460564 prot_G00324 [chloroplast] -> Coenzyme A [chloroplast] + [GL0301] TG(16:1(7Z)_16:2(7Z,10Z)_18:1(9Z)) [plastoglobuli]
   Genes: ATAre_2_1G50680

140. phytyl ester synthase (PES_pg29_EXP_2), EC 2.3.1.-
   [FA0705] CoA 16:1(7Z) [cis-hexadec-7-enoyl-CoA] [chloroplastMembrane] + [GL0201] DG(18:1(9Z)/16:2(7Z,10Z)), prokaryotic [chloroplastMembrane] + 0.462465 prot_G00898 [chloroplast] -> Coenzyme A [chloroplast] + [GL0301] TG(16:1(7Z)_16:2(7Z,10Z)_18:1(9Z)) [plastoglobuli]
   Genes: ATAre_2_3G35700

141. phytyl ester synthase (PES_pg2_EXP_1), EC 2.3.1.-
   [FA0706] 16:0-acp [Hexadecanoyl-[acyl-carrier-protein]] [chloroplast] + [GL0201] DG(16:1(7Z)_16:0) [chloroplastMembrane] + 0.460564 prot_G00324 [chloroplast] -> holo-[acyl-carrier-protein] [chloroplast] + [GL0301] TG(16:0_16:0_16:1(7Z)) [plastoglobuli]
   Genes: ATAre_2_1G50680

142. phytyl ester synthase (PES_pg2_EXP_2), EC 2.3.1.-
   [FA0706] 16:0-acp [Hexadecanoyl-[acyl-carrier-protein]] [chloroplast] + [GL0201] DG(16:1(7Z)_16:0) [chloroplastMembrane] + 0.462465 prot_G00898 [chloroplast] -> holo-[acyl-carrier-protein] [chloroplast] + [GL0301] TG(16:0_16:0_16:1(7Z)) [plastoglobuli]
   Genes: ATAre_2_3G35700

143. phytyl ester synthase (PES_pg30_EXP_1), EC 2.3.1.-
   [FA0705] CoA 16:1(7Z) [cis-hexadec-7-enoyl-CoA] [chloroplastMembrane] + [GL0201] DG(18:2(9Z,12Z)/16:1(7Z)), prokaryotic [chloroplastMembrane] + 0.460564 prot_G00324 [chloroplast] -> Coenzyme A [chloroplast] + [GL0301] TG(16:1(7Z)_16:1(7Z)_18:2(9Z,12Z)) [plastoglobuli]
   Genes: ATAre_2_1G50680

144. phytyl ester synthase (PES_pg30_EXP_2), EC 2.3.1.-
   [FA0705] CoA 16:1(7Z) [cis-hexadec-7-enoyl-CoA] [chloroplastMembrane] + [GL0201] DG(18:2(9Z,12Z)/16:1(7Z)), prokaryotic [chloroplastMembrane] + 0.462465 prot_G00898 [chloroplast] -> Coenzyme A [chloroplast] + [GL0301] TG(16:1(7Z)_16:1(7Z)_18:2(9Z,12Z)) [plastoglobuli]
   Genes: ATAre_2_3G35700

145. phytyl ester synthase (PES_pg31_EXP_1), EC 2.3.1.-
   [FA0705] CoA 16:1(7Z) [cis-hexadec-7-enoyl-CoA] [chloroplastMembrane] + [GL0201] DG(18:2(9Z,12Z)/16:2(7Z,10Z)), prokaryotic [chloroplastMembrane] + 0.460564 prot_G00324 [chloroplast] -> Coenzyme A [chloroplast] + [GL0301] TG(16:1(7Z)_16:2(7Z,10Z)_18:2(9Z,12Z)) [plastoglobuli]
   Genes: ATAre_2_1G50680

146. phytyl ester synthase (PES_pg31_EXP_2), EC 2.3.1.-
   [FA0705] CoA 16:1(7Z) [cis-hexadec-7-enoyl-CoA] [chloroplastMembrane] + [GL0201] DG(18:2(9Z,12Z)/16:2(7Z,10Z)), prokaryotic [chloroplastMembrane] + 0.462465 prot_G00898 [chloroplast] -> Coenzyme A [chloroplast] + [GL0301] TG(16:1(7Z)_16:2(7Z,10Z)_18:2(9Z,12Z)) [plastoglobuli]
   Genes: ATAre_2_3G35700

147. phytyl ester synthase (PES_pg32_EXP_1), EC 2.3.1.-
   [FA0705] CoA 16:1(7Z) [cis-hexadec-7-enoyl-CoA] [chloroplastMembrane] + [GL0201] DG(18:2(9Z,12Z)/16:3(7Z,10Z,13Z)), prokaryotic [chloroplastMembrane] + 0.460564 prot_G00324 [chloroplast] -> Coenzyme A [chloroplast] + [GL0301] TG(16:1(7Z)_16:3(7Z,10Z,13Z)_18:2(9Z,12Z)) [plastoglobuli]
   Genes: ATAre_2_1G50680

148. phytyl ester synthase (PES_pg32_EXP_2), EC 2.3.1.-
   [FA0705] CoA 16:1(7Z) [cis-hexadec-7-enoyl-CoA] [chloroplastMembrane] + [GL0201] DG(18:2(9Z,12Z)/16:3(7Z,10Z,13Z)), prokaryotic [chloroplastMembrane] + 0.462465 prot_G00898 [chloroplast] -> Coenzyme A [chloroplast] + [GL0301] TG(16:1(7Z)_16:3(7Z,10Z,13Z)_18:2(9Z,12Z)) [plastoglobuli]
   Genes: ATAre_2_3G35700

149. phytyl ester synthase (PES_pg33_EXP_1), EC 2.3.1.-
   [FA0705] CoA 16:1(7Z) [cis-hexadec-7-enoyl-CoA] [chloroplastMembrane] + [GL0201] DG(18:3(9Z,12Z,15Z)/16:2(7Z,10Z)), prokaryotic [chloroplastMembrane] + 0.460564 prot_G00324 [chloroplast] -> Coenzyme A [chloroplast] + [GL0301] TG(16:1(7Z)_16:2(7Z,10Z)_18:3(9Z,12Z,15Z)) [plastoglobuli]
   Genes: ATAre_2_1G50680

150. phytyl ester synthase (PES_pg33_EXP_2), EC 2.3.1.-
   [FA0705] CoA 16:1(7Z) [cis-hexadec-7-enoyl-CoA] [chloroplastMembrane] + [GL0201] DG(18:3(9Z,12Z,15Z)/16:2(7Z,10Z)), prokaryotic [chloroplastMembrane] + 0.462465 prot_G00898 [chloroplast] -> Coenzyme A [chloroplast] + [GL0301] TG(16:1(7Z)_16:2(7Z,10Z)_18:3(9Z,12Z,15Z)) [plastoglobuli]
   Genes: ATAre_2_3G35700

151. phytyl ester synthase (PES_pg34_EXP_1), EC 2.3.1.-
   [FA0705] CoA 16:1(7Z) [cis-hexadec-7-enoyl-CoA] [chloroplastMembrane] + [GL0201] DG(18:3(9Z,12Z,15Z)/16:3(7Z,10Z,13Z)), prokaryotic [chloroplastMembrane] + 0.460564 prot_G00324 [chloroplast] -> Coenzyme A [chloroplast] + [GL0301] TG(18:3(9Z,12Z,15Z)/16:3(7Z,10Z,13Z)/16:1(7Z)) [plastoglobuli]
   Genes: ATAre_2_1G50680

152. phytyl ester synthase (PES_pg34_EXP_2), EC 2.3.1.-
   [FA0705] CoA 16:1(7Z) [cis-hexadec-7-enoyl-CoA] [chloroplastMembrane] + [GL0201] DG(18:3(9Z,12Z,15Z)/16:3(7Z,10Z,13Z)), prokaryotic [chloroplastMembrane] + 0.462465 prot_G00898 [chloroplast] -> Coenzyme A [chloroplast] + [GL0301] TG(18:3(9Z,12Z,15Z)/16:3(7Z,10Z,13Z)/16:1(7Z)) [plastoglobuli]
   Genes: ATAre_2_3G35700

153. phytyl ester synthase (PES_pg35_EXP_1), EC 2.3.1.-
   [FA0705] CoA 16:1(7Z) [cis-hexadec-7-enoyl-CoA] [chloroplastMembrane] + [GL0201] DG(18:1(9Z)_18:2(9Z,12Z)) [chloroplastMembrane] + 0.460564 prot_G00324 [chloroplast] -> Coenzyme A [chloroplast] + [GL0301] TG(16:1(7Z)_18:1(9Z)_18:2(9Z,12Z)) [plastoglobuli]
   Genes: ATAre_2_1G50680

154. phytyl ester synthase (PES_pg35_EXP_2), EC 2.3.1.-
   [FA0705] CoA 16:1(7Z) [cis-hexadec-7-enoyl-CoA] [chloroplastMembrane] + [GL0201] DG(18:1(9Z)_18:2(9Z,12Z)) [chloroplastMembrane] + 0.462465 prot_G00898 [chloroplast] -> Coenzyme A [chloroplast] + [GL0301] TG(16:1(7Z)_18:1(9Z)_18:2(9Z,12Z)) [plastoglobuli]
   Genes: ATAre_2_3G35700

155. phytyl ester synthase (PES_pg36_EXP_1), EC 2.3.1.-
   [FA0705] CoA 16:1(7Z) [cis-hexadec-7-enoyl-CoA] [chloroplastMembrane] + [GL0201] DG(18:2(9Z,12Z)/18:2(9Z,12Z)) [chloroplastMembrane] + 0.460564 prot_G00324 [chloroplast] -> Coenzyme A [chloroplast] + [GL0301] TG(16:1(7Z)_18:2(9Z,12Z)_18:2(9Z,12Z)) [plastoglobuli]
   Genes: ATAre_2_1G50680

156. phytyl ester synthase (PES_pg36_EXP_2), EC 2.3.1.-
   [FA0705] CoA 16:1(7Z) [cis-hexadec-7-enoyl-CoA] [chloroplastMembrane] + [GL0201] DG(18:2(9Z,12Z)/18:2(9Z,12Z)) [chloroplastMembrane] + 0.462465 prot_G00898 [chloroplast] -> Coenzyme A [chloroplast] + [GL0301] TG(16:1(7Z)_18:2(9Z,12Z)_18:2(9Z,12Z)) [plastoglobuli]
   Genes: ATAre_2_3G35700

157. phytyl ester synthase (PES_pg38_EXP_1), EC 2.3.1.-
   [FA0705] CoA 16:1(7Z) [cis-hexadec-7-enoyl-CoA] [chloroplastMembrane] + [GL0201] DG(18:3(9Z,12Z,15Z)/18:3(9Z,12Z,15Z)) [chloroplastMembrane] + 0.460564 prot_G00324 [chloroplast] -> Coenzyme A [chloroplast] + [GL0301] TG(18:3(9Z,12Z,15Z)/18:3(9Z,12Z,15Z)/16:1(7Z)) [plastoglobuli]
   Genes: ATAre_2_1G50680

158. phytyl ester synthase (PES_pg38_EXP_2), EC 2.3.1.-
   [FA0705] CoA 16:1(7Z) [cis-hexadec-7-enoyl-CoA] [chloroplastMembrane] + [GL0201] DG(18:3(9Z,12Z,15Z)/18:3(9Z,12Z,15Z)) [chloroplastMembrane] + 0.462465 prot_G00898 [chloroplast] -> Coenzyme A [chloroplast] + [GL0301] TG(18:3(9Z,12Z,15Z)/18:3(9Z,12Z,15Z)/16:1(7Z)) [plastoglobuli]
   Genes: ATAre_2_3G35700

159. phytyl ester synthase (PES_pg39_EXP_1), EC 2.3.1.-
   [FA0705] CoA 16:2(7Z,10Z) [(7Z,10Z)-Hexadecadienoyl-CoA] [chloroplastMembrane] + [GL0201] DG(16:0/16:0) [chloroplastMembrane] + 0.460564 prot_G00324 [chloroplast] -> Coenzyme A [chloroplast] + [GL0301] TG(16:0/16:0/16:2(7Z,10Z)) [plastoglobuli]
   Genes: ATAre_2_1G50680

160. phytyl ester synthase (PES_pg39_EXP_2), EC 2.3.1.-
   [FA0705] CoA 16:2(7Z,10Z) [(7Z,10Z)-Hexadecadienoyl-CoA] [chloroplastMembrane] + [GL0201] DG(16:0/16:0) [chloroplastMembrane] + 0.462465 prot_G00898 [chloroplast] -> Coenzyme A [chloroplast] + [GL0301] TG(16:0/16:0/16:2(7Z,10Z)) [plastoglobuli]
   Genes: ATAre_2_3G35700

161. phytyl ester synthase (PES_pg3_EXP_1), EC 2.3.1.-
   [FA0706] 16:0-acp [Hexadecanoyl-[acyl-carrier-protein]] [chloroplast] + [GL0201] DG(16:1(7Z)/16:1(7Z)) [chloroplastMembrane] + 0.460564 prot_G00324 [chloroplast] -> holo-[acyl-carrier-protein] [chloroplast] + [GL0301] TG(16:0_16:1(7Z)_16:1(7Z)) [plastoglobuli]
   Genes: ATAre_2_1G50680

162. phytyl ester synthase (PES_pg3_EXP_2), EC 2.3.1.-
   [FA0706] 16:0-acp [Hexadecanoyl-[acyl-carrier-protein]] [chloroplast] + [GL0201] DG(16:1(7Z)/16:1(7Z)) [chloroplastMembrane] + 0.462465 prot_G00898 [chloroplast] -> holo-[acyl-carrier-protein] [chloroplast] + [GL0301] TG(16:0_16:1(7Z)_16:1(7Z)) [plastoglobuli]
   Genes: ATAre_2_3G35700

163. phytyl ester synthase (PES_pg40_EXP_1), EC 2.3.1.-
   [FA0705] CoA 16:2(7Z,10Z) [(7Z,10Z)-Hexadecadienoyl-CoA] [chloroplastMembrane] + [GL0201] DG(16:1(7Z)_16:0) [chloroplastMembrane] + 0.460564 prot_G00324 [chloroplast] -> Coenzyme A [chloroplast] + [GL0301] TG(16:0_16:1(7Z)_16:2(7Z,10Z)) [plastoglobuli]
   Genes: ATAre_2_1G50680

164. phytyl ester synthase (PES_pg40_EXP_2), EC 2.3.1.-
   [FA0705] CoA 16:2(7Z,10Z) [(7Z,10Z)-Hexadecadienoyl-CoA] [chloroplastMembrane] + [GL0201] DG(16:1(7Z)_16:0) [chloroplastMembrane] + 0.462465 prot_G00898 [chloroplast] -> Coenzyme A [chloroplast] + [GL0301] TG(16:0_16:1(7Z)_16:2(7Z,10Z)) [plastoglobuli]
   Genes: ATAre_2_3G35700

165. phytyl ester synthase (PES_pg41_EXP_1), EC 2.3.1.-
   [FA0705] CoA 16:2(7Z,10Z) [(7Z,10Z)-Hexadecadienoyl-CoA] [chloroplastMembrane] + [GL0201] DG(16:1(7Z)/16:1(7Z)) [chloroplastMembrane] + 0.460564 prot_G00324 [chloroplast] -> Coenzyme A [chloroplast] + [GL0301] TG(16:1(7Z)_16:1(7Z)_16:2(7Z,10Z)) [plastoglobuli]
   Genes: ATAre_2_1G50680

166. phytyl ester synthase (PES_pg41_EXP_2), EC 2.3.1.-
   [FA0705] CoA 16:2(7Z,10Z) [(7Z,10Z)-Hexadecadienoyl-CoA] [chloroplastMembrane] + [GL0201] DG(16:1(7Z)/16:1(7Z)) [chloroplastMembrane] + 0.462465 prot_G00898 [chloroplast] -> Coenzyme A [chloroplast] + [GL0301] TG(16:1(7Z)_16:1(7Z)_16:2(7Z,10Z)) [plastoglobuli]
   Genes: ATAre_2_3G35700

167. phytyl ester synthase (PES_pg42_EXP_1), EC 2.3.1.-
   [FA0705] CoA 16:2(7Z,10Z) [(7Z,10Z)-Hexadecadienoyl-CoA] [chloroplastMembrane] + [GL0201] DG(16:1(7Z)_16:2(7Z,10Z)) [chloroplastMembrane] + 0.460564 prot_G00324 [chloroplast] -> Coenzyme A [chloroplast] + [GL0301] TG(16:1(7Z)_16:2(7Z,10Z)_16:2(7Z,10Z)) [plastoglobuli]
   Genes: ATAre_2_1G50680

168. phytyl ester synthase (PES_pg42_EXP_2), EC 2.3.1.-
   [FA0705] CoA 16:2(7Z,10Z) [(7Z,10Z)-Hexadecadienoyl-CoA] [chloroplastMembrane] + [GL0201] DG(16:1(7Z)_16:2(7Z,10Z)) [chloroplastMembrane] + 0.462465 prot_G00898 [chloroplast] -> Coenzyme A [chloroplast] + [GL0301] TG(16:1(7Z)_16:2(7Z,10Z)_16:2(7Z,10Z)) [plastoglobuli]
   Genes: ATAre_2_3G35700

169. phytyl ester synthase (PES_pg43_EXP_1), EC 2.3.1.-
   [FA0705] CoA 16:2(7Z,10Z) [(7Z,10Z)-Hexadecadienoyl-CoA] [chloroplastMembrane] + [GL0201] DG(16:2(7Z,10Z)/16:2(7Z,10Z)) [chloroplastMembrane] + 0.460564 prot_G00324 [chloroplast] -> Coenzyme A [chloroplast] + [GL0301] TG(16:2(7Z,10Z)/16:2(7Z,10Z)/16:2(7Z,10Z)) [plastoglobuli]
   Genes: ATAre_2_1G50680

170. phytyl ester synthase (PES_pg43_EXP_2), EC 2.3.1.-
   [FA0705] CoA 16:2(7Z,10Z) [(7Z,10Z)-Hexadecadienoyl-CoA] [chloroplastMembrane] + [GL0201] DG(16:2(7Z,10Z)/16:2(7Z,10Z)) [chloroplastMembrane] + 0.462465 prot_G00898 [chloroplast] -> Coenzyme A [chloroplast] + [GL0301] TG(16:2(7Z,10Z)/16:2(7Z,10Z)/16:2(7Z,10Z)) [plastoglobuli]
   Genes: ATAre_2_3G35700

171. phytyl ester synthase (PES_pg44_EXP_1), EC 2.3.1.-
   [FA0705] CoA 16:2(7Z,10Z) [(7Z,10Z)-Hexadecadienoyl-CoA] [chloroplastMembrane] + [GL0201] DG(16:2(7Z,10Z)/16:3(7Z,10Z,13Z)) [chloroplastMembrane] + 0.460564 prot_G00324 [chloroplast] -> Coenzyme A [chloroplast] + [GL0301] TG(16:2(7Z,10Z)_16:2(7Z,10Z)_16:3(7Z,10Z,13Z)) [plastoglobuli]
   Genes: ATAre_2_1G50680

172. phytyl ester synthase (PES_pg44_EXP_2), EC 2.3.1.-
   [FA0705] CoA 16:2(7Z,10Z) [(7Z,10Z)-Hexadecadienoyl-CoA] [chloroplastMembrane] + [GL0201] DG(16:2(7Z,10Z)/16:3(7Z,10Z,13Z)) [chloroplastMembrane] + 0.462465 prot_G00898 [chloroplast] -> Coenzyme A [chloroplast] + [GL0301] TG(16:2(7Z,10Z)_16:2(7Z,10Z)_16:3(7Z,10Z,13Z)) [plastoglobuli]
   Genes: ATAre_2_3G35700

173. phytyl ester synthase (PES_pg45_EXP_1), EC 2.3.1.-
   [FA0705] CoA 16:2(7Z,10Z) [(7Z,10Z)-Hexadecadienoyl-CoA] [chloroplastMembrane] + [GL0201] DG(18:1(9Z)/16:0), prokaryotic [chloroplastMembrane] + 0.460564 prot_G00324 [chloroplast] -> Coenzyme A [chloroplast] + [GL0301] TG(16:0_16:2(7Z,10Z)_18:1(9Z)) [plastoglobuli]
   Genes: ATAre_2_1G50680

174. phytyl ester synthase (PES_pg45_EXP_2), EC 2.3.1.-
   [FA0705] CoA 16:2(7Z,10Z) [(7Z,10Z)-Hexadecadienoyl-CoA] [chloroplastMembrane] + [GL0201] DG(18:1(9Z)/16:0), prokaryotic [chloroplastMembrane] + 0.462465 prot_G00898 [chloroplast] -> Coenzyme A [chloroplast] + [GL0301] TG(16:0_16:2(7Z,10Z)_18:1(9Z)) [plastoglobuli]
   Genes: ATAre_2_3G35700

175. phytyl ester synthase (PES_pg46_EXP_1), EC 2.3.1.-
   [FA0705] CoA 16:2(7Z,10Z) [(7Z,10Z)-Hexadecadienoyl-CoA] [chloroplastMembrane] + [GL0201] DG(18:1(9Z)/16:1(7Z)), prokaryotic [chloroplastMembrane] + 0.460564 prot_G00324 [chloroplast] -> Coenzyme A [chloroplast] + [GL0301] TG(16:1(7Z)_16:2(7Z,10Z)_18:1(9Z)) [plastoglobuli]
   Genes: ATAre_2_1G50680

176. phytyl ester synthase (PES_pg46_EXP_2), EC 2.3.1.-
   [FA0705] CoA 16:2(7Z,10Z) [(7Z,10Z)-Hexadecadienoyl-CoA] [chloroplastMembrane] + [GL0201] DG(18:1(9Z)/16:1(7Z)), prokaryotic [chloroplastMembrane] + 0.462465 prot_G00898 [chloroplast] -> Coenzyme A [chloroplast] + [GL0301] TG(16:1(7Z)_16:2(7Z,10Z)_18:1(9Z)) [plastoglobuli]
   Genes: ATAre_2_3G35700

177. phytyl ester synthase (PES_pg47_EXP_1), EC 2.3.1.-
   [FA0705] CoA 16:2(7Z,10Z) [(7Z,10Z)-Hexadecadienoyl-CoA] [chloroplastMembrane] + [GL0201] DG(16:0/18:3(9Z,12Z,15Z)), eukaryotic [chloroplastMembrane] + 0.460564 prot_G00324 [chloroplast] -> Coenzyme A [chloroplast] + [GL0301] TG(16:0_16:2(7Z,10Z)_18:3(9Z,12Z,15Z)) [plastoglobuli]
   Genes: ATAre_2_1G50680

178. phytyl ester synthase (PES_pg47_EXP_2), EC 2.3.1.-
   [FA0705] CoA 16:2(7Z,10Z) [(7Z,10Z)-Hexadecadienoyl-CoA] [chloroplastMembrane] + [GL0201] DG(16:0/18:3(9Z,12Z,15Z)), eukaryotic [chloroplastMembrane] + 0.462465 prot_G00898 [chloroplast] -> Coenzyme A [chloroplast] + [GL0301] TG(16:0_16:2(7Z,10Z)_18:3(9Z,12Z,15Z)) [plastoglobuli]
   Genes: ATAre_2_3G35700

179. phytyl ester synthase (PES_pg48_EXP_1), EC 2.3.1.-
   [FA0705] CoA 16:2(7Z,10Z) [(7Z,10Z)-Hexadecadienoyl-CoA] [chloroplastMembrane] + [GL0201] DG(18:1(9Z)/16:2(7Z,10Z)), prokaryotic [chloroplastMembrane] + 0.460564 prot_G00324 [chloroplast] -> Coenzyme A [chloroplast] + [GL0301] TG(16:2(7Z,10Z)_16:2(7Z,10Z)_18:1(9Z)) [plastoglobuli]
   Genes: ATAre_2_1G50680

180. phytyl ester synthase (PES_pg48_EXP_2), EC 2.3.1.-
   [FA0705] CoA 16:2(7Z,10Z) [(7Z,10Z)-Hexadecadienoyl-CoA] [chloroplastMembrane] + [GL0201] DG(18:1(9Z)/16:2(7Z,10Z)), prokaryotic [chloroplastMembrane] + 0.462465 prot_G00898 [chloroplast] -> Coenzyme A [chloroplast] + [GL0301] TG(16:2(7Z,10Z)_16:2(7Z,10Z)_18:1(9Z)) [plastoglobuli]
   Genes: ATAre_2_3G35700

181. phytyl ester synthase (PES_pg49_EXP_1), EC 2.3.1.-
   [FA0705] CoA 16:2(7Z,10Z) [(7Z,10Z)-Hexadecadienoyl-CoA] [chloroplastMembrane] + [GL0201] DG(18:2(9Z,12Z)/16:1(7Z)), prokaryotic [chloroplastMembrane] + 0.460564 prot_G00324 [chloroplast] -> Coenzyme A [chloroplast] + [GL0301] TG(16:1(7Z)_16:2(7Z,10Z)_18:2(9Z,12Z)) [plastoglobuli]
   Genes: ATAre_2_1G50680

182. phytyl ester synthase (PES_pg49_EXP_2), EC 2.3.1.-
   [FA0705] CoA 16:2(7Z,10Z) [(7Z,10Z)-Hexadecadienoyl-CoA] [chloroplastMembrane] + [GL0201] DG(18:2(9Z,12Z)/16:1(7Z)), prokaryotic [chloroplastMembrane] + 0.462465 prot_G00898 [chloroplast] -> Coenzyme A [chloroplast] + [GL0301] TG(16:1(7Z)_16:2(7Z,10Z)_18:2(9Z,12Z)) [plastoglobuli]
   Genes: ATAre_2_3G35700

183. phytyl ester synthase (PES_pg4_EXP_1), EC 2.3.1.-
   [FA0706] 16:0-acp [Hexadecanoyl-[acyl-carrier-protein]] [chloroplast] + [GL0201] DG(16:1(7Z)_16:2(7Z,10Z)) [chloroplastMembrane] + 0.460564 prot_G00324 [chloroplast] -> holo-[acyl-carrier-protein] [chloroplast] + [GL0301] TG(16:0_16:1(7Z)_16:2(7Z,10Z)) [plastoglobuli]
   Genes: ATAre_2_1G50680

184. phytyl ester synthase (PES_pg4_EXP_2), EC 2.3.1.-
   [FA0706] 16:0-acp [Hexadecanoyl-[acyl-carrier-protein]] [chloroplast] + [GL0201] DG(16:1(7Z)_16:2(7Z,10Z)) [chloroplastMembrane] + 0.462465 prot_G00898 [chloroplast] -> holo-[acyl-carrier-protein] [chloroplast] + [GL0301] TG(16:0_16:1(7Z)_16:2(7Z,10Z)) [plastoglobuli]
   Genes: ATAre_2_3G35700

185. phytyl ester synthase (PES_pg50_EXP_1), EC 2.3.1.-
   [FA0705] CoA 16:2(7Z,10Z) [(7Z,10Z)-Hexadecadienoyl-CoA] [chloroplastMembrane] + [GL0201] DG(18:2(9Z,12Z)/16:2(7Z,10Z)), prokaryotic [chloroplastMembrane] + 0.460564 prot_G00324 [chloroplast] -> Coenzyme A [chloroplast] + [GL0301] TG(16:2(7Z,10Z)_16:2(7Z,10Z)_18:2(9Z,12Z)) [plastoglobuli]
   Genes: ATAre_2_1G50680

186. phytyl ester synthase (PES_pg50_EXP_2), EC 2.3.1.-
   [FA0705] CoA 16:2(7Z,10Z) [(7Z,10Z)-Hexadecadienoyl-CoA] [chloroplastMembrane] + [GL0201] DG(18:2(9Z,12Z)/16:2(7Z,10Z)), prokaryotic [chloroplastMembrane] + 0.462465 prot_G00898 [chloroplast] -> Coenzyme A [chloroplast] + [GL0301] TG(16:2(7Z,10Z)_16:2(7Z,10Z)_18:2(9Z,12Z)) [plastoglobuli]
   Genes: ATAre_2_3G35700

187. phytyl ester synthase (PES_pg51_EXP_1), EC 2.3.1.-
   [FA0705] CoA 16:2(7Z,10Z) [(7Z,10Z)-Hexadecadienoyl-CoA] [chloroplastMembrane] + [GL0201] DG(18:2(9Z,12Z)/16:3(7Z,10Z,13Z)), prokaryotic [chloroplastMembrane] + 0.460564 prot_G00324 [chloroplast] -> Coenzyme A [chloroplast] + [GL0301] TG(16:2(7Z,10Z)_16:3(7Z,10Z,13Z)_18:2(9Z,12Z)) [plastoglobuli]
   Genes: ATAre_2_1G50680

188. phytyl ester synthase (PES_pg51_EXP_2), EC 2.3.1.-
   [FA0705] CoA 16:2(7Z,10Z) [(7Z,10Z)-Hexadecadienoyl-CoA] [chloroplastMembrane] + [GL0201] DG(18:2(9Z,12Z)/16:3(7Z,10Z,13Z)), prokaryotic [chloroplastMembrane] + 0.462465 prot_G00898 [chloroplast] -> Coenzyme A [chloroplast] + [GL0301] TG(16:2(7Z,10Z)_16:3(7Z,10Z,13Z)_18:2(9Z,12Z)) [plastoglobuli]
   Genes: ATAre_2_3G35700

189. phytyl ester synthase (PES_pg52_EXP_1), EC 2.3.1.-
   [FA0705] CoA 16:2(7Z,10Z) [(7Z,10Z)-Hexadecadienoyl-CoA] [chloroplastMembrane] + [GL0201] DG(18:3(9Z,12Z,15Z)/16:2(7Z,10Z)), prokaryotic [chloroplastMembrane] + 0.460564 prot_G00324 [chloroplast] -> Coenzyme A [chloroplast] + [GL0301] TG(16:2(7Z,10Z)_16:2(7Z,10Z)_18:3(9Z,12Z,15Z)) [plastoglobuli]
   Genes: ATAre_2_1G50680

190. phytyl ester synthase (PES_pg52_EXP_2), EC 2.3.1.-
   [FA0705] CoA 16:2(7Z,10Z) [(7Z,10Z)-Hexadecadienoyl-CoA] [chloroplastMembrane] + [GL0201] DG(18:3(9Z,12Z,15Z)/16:2(7Z,10Z)), prokaryotic [chloroplastMembrane] + 0.462465 prot_G00898 [chloroplast] -> Coenzyme A [chloroplast] + [GL0301] TG(16:2(7Z,10Z)_16:2(7Z,10Z)_18:3(9Z,12Z,15Z)) [plastoglobuli]
   Genes: ATAre_2_3G35700

191. phytyl ester synthase (PES_pg53_EXP_1), EC 2.3.1.-
   [FA0705] CoA 16:2(7Z,10Z) [(7Z,10Z)-Hexadecadienoyl-CoA] [chloroplastMembrane] + [GL0201] DG(18:3(9Z,12Z,15Z)/16:3(7Z,10Z,13Z)), prokaryotic [chloroplastMembrane] + 0.460564 prot_G00324 [chloroplast] -> Coenzyme A [chloroplast] + [GL0301] TG(16:2(7Z,10Z)_16:3(7Z,10Z,13Z)_18:3(9Z,12Z,15Z)) [plastoglobuli]
   Genes: ATAre_2_1G50680

192. phytyl ester synthase (PES_pg53_EXP_2), EC 2.3.1.-
   [FA0705] CoA 16:2(7Z,10Z) [(7Z,10Z)-Hexadecadienoyl-CoA] [chloroplastMembrane] + [GL0201] DG(18:3(9Z,12Z,15Z)/16:3(7Z,10Z,13Z)), prokaryotic [chloroplastMembrane] + 0.462465 prot_G00898 [chloroplast] -> Coenzyme A [chloroplast] + [GL0301] TG(16:2(7Z,10Z)_16:3(7Z,10Z,13Z)_18:3(9Z,12Z,15Z)) [plastoglobuli]
   Genes: ATAre_2_3G35700

193. phytyl ester synthase (PES_pg54_EXP_1), EC 2.3.1.-
   [FA0705] CoA 16:2(7Z,10Z) [(7Z,10Z)-Hexadecadienoyl-CoA] [chloroplastMembrane] + [GL0201] DG(18:1(9Z)_18:2(9Z,12Z)) [chloroplastMembrane] + 0.460564 prot_G00324 [chloroplast] -> Coenzyme A [chloroplast] + [GL0301] TG(16:2(7Z,10Z)_18:1(9Z)_18:2(9Z,12Z)) [plastoglobuli]
   Genes: ATAre_2_1G50680

194. phytyl ester synthase (PES_pg54_EXP_2), EC 2.3.1.-
   [FA0705] CoA 16:2(7Z,10Z) [(7Z,10Z)-Hexadecadienoyl-CoA] [chloroplastMembrane] + [GL0201] DG(18:1(9Z)_18:2(9Z,12Z)) [chloroplastMembrane] + 0.462465 prot_G00898 [chloroplast] -> Coenzyme A [chloroplast] + [GL0301] TG(16:2(7Z,10Z)_18:1(9Z)_18:2(9Z,12Z)) [plastoglobuli]
   Genes: ATAre_2_3G35700

195. phytyl ester synthase (PES_pg55_EXP_1), EC 2.3.1.-
   [FA0705] CoA 16:2(7Z,10Z) [(7Z,10Z)-Hexadecadienoyl-CoA] [chloroplastMembrane] + [GL0201] DG(18:2(9Z,12Z)/18:2(9Z,12Z)) [chloroplastMembrane] + 0.460564 prot_G00324 [chloroplast] -> Coenzyme A [chloroplast] + [GL0301] TG(16:2(7Z,10Z)_18:2(9Z,12Z)_18:2(9Z,12Z)) [plastoglobuli]
   Genes: ATAre_2_1G50680

196. phytyl ester synthase (PES_pg55_EXP_2), EC 2.3.1.-
   [FA0705] CoA 16:2(7Z,10Z) [(7Z,10Z)-Hexadecadienoyl-CoA] [chloroplastMembrane] + [GL0201] DG(18:2(9Z,12Z)/18:2(9Z,12Z)) [chloroplastMembrane] + 0.462465 prot_G00898 [chloroplast] -> Coenzyme A [chloroplast] + [GL0301] TG(16:2(7Z,10Z)_18:2(9Z,12Z)_18:2(9Z,12Z)) [plastoglobuli]
   Genes: ATAre_2_3G35700

197. phytyl ester synthase (PES_pg57_EXP_1), EC 2.3.1.-
   [FA0705] CoA 16:2(7Z,10Z) [(7Z,10Z)-Hexadecadienoyl-CoA] [chloroplastMembrane] + [GL0201] DG(18:3(9Z,12Z,15Z)/18:3(9Z,12Z,15Z)) [chloroplastMembrane] + 0.460564 prot_G00324 [chloroplast] -> Coenzyme A [chloroplast] + [GL0301] TG(16:2(7Z,10Z)_18:3(9Z,12Z,15Z)_18:3(9Z,12Z,15Z)) [plastoglobuli]
   Genes: ATAre_2_1G50680

198. phytyl ester synthase (PES_pg57_EXP_2), EC 2.3.1.-
   [FA0705] CoA 16:2(7Z,10Z) [(7Z,10Z)-Hexadecadienoyl-CoA] [chloroplastMembrane] + [GL0201] DG(18:3(9Z,12Z,15Z)/18:3(9Z,12Z,15Z)) [chloroplastMembrane] + 0.462465 prot_G00898 [chloroplast] -> Coenzyme A [chloroplast] + [GL0301] TG(16:2(7Z,10Z)_18:3(9Z,12Z,15Z)_18:3(9Z,12Z,15Z)) [plastoglobuli]
   Genes: ATAre_2_3G35700

199. phytyl ester synthase (PES_pg58_EXP_1), EC 2.3.1.-
   [FA0705] CoA 16:3(7Z,10Z,13Z) [(7Z,10Z,13Z)-Hexadecatrienoyl-CoA] [chloroplastMembrane] + [GL0201] DG(16:0/16:0) [chloroplastMembrane] + 0.460564 prot_G00324 [chloroplast] -> Coenzyme A [chloroplast] + [GL0301] TG(16:0/16:0/16:3(7Z,10Z,13Z)) [plastoglobuli]
   Genes: ATAre_2_1G50680

200. phytyl ester synthase (PES_pg58_EXP_2), EC 2.3.1.-
   [FA0705] CoA 16:3(7Z,10Z,13Z) [(7Z,10Z,13Z)-Hexadecatrienoyl-CoA] [chloroplastMembrane] + [GL0201] DG(16:0/16:0) [chloroplastMembrane] + 0.462465 prot_G00898 [chloroplast] -> Coenzyme A [chloroplast] + [GL0301] TG(16:0/16:0/16:3(7Z,10Z,13Z)) [plastoglobuli]
   Genes: ATAre_2_3G35700

201. phytyl ester synthase (PES_pg59_EXP_1), EC 2.3.1.-
   [FA0705] CoA 16:3(7Z,10Z,13Z) [(7Z,10Z,13Z)-Hexadecatrienoyl-CoA] [chloroplastMembrane] + [GL0201] DG(16:1(7Z)_16:0) [chloroplastMembrane] + 0.460564 prot_G00324 [chloroplast] -> Coenzyme A [chloroplast] + [GL0301] TG(16:1(7Z)/16:0/16:3(7Z,10Z,13Z)) [plastoglobuli]
   Genes: ATAre_2_1G50680

202. phytyl ester synthase (PES_pg59_EXP_2), EC 2.3.1.-
   [FA0705] CoA 16:3(7Z,10Z,13Z) [(7Z,10Z,13Z)-Hexadecatrienoyl-CoA] [chloroplastMembrane] + [GL0201] DG(16:1(7Z)_16:0) [chloroplastMembrane] + 0.462465 prot_G00898 [chloroplast] -> Coenzyme A [chloroplast] + [GL0301] TG(16:1(7Z)/16:0/16:3(7Z,10Z,13Z)) [plastoglobuli]
   Genes: ATAre_2_3G35700

203. phytyl ester synthase (PES_pg5_EXP_1), EC 2.3.1.-
   [FA0706] 16:0-acp [Hexadecanoyl-[acyl-carrier-protein]] [chloroplast] + [GL0201] DG(16:2(7Z,10Z)/16:2(7Z,10Z)) [chloroplastMembrane] + 0.460564 prot_G00324 [chloroplast] -> holo-[acyl-carrier-protein] [chloroplast] + [GL0301] TG(16:2(7Z,10Z)/16:2(7Z,10Z)/16:0) [plastoglobuli]
   Genes: ATAre_2_1G50680

204. phytyl ester synthase (PES_pg5_EXP_2), EC 2.3.1.-
   [FA0706] 16:0-acp [Hexadecanoyl-[acyl-carrier-protein]] [chloroplast] + [GL0201] DG(16:2(7Z,10Z)/16:2(7Z,10Z)) [chloroplastMembrane] + 0.462465 prot_G00898 [chloroplast] -> holo-[acyl-carrier-protein] [chloroplast] + [GL0301] TG(16:2(7Z,10Z)/16:2(7Z,10Z)/16:0) [plastoglobuli]
   Genes: ATAre_2_3G35700

205. phytyl ester synthase (PES_pg60_EXP_1), EC 2.3.1.-
   [FA0705] CoA 16:3(7Z,10Z,13Z) [(7Z,10Z,13Z)-Hexadecatrienoyl-CoA] [chloroplastMembrane] + [GL0201] DG(16:1(7Z)/16:1(7Z)) [chloroplastMembrane] + 0.460564 prot_G00324 [chloroplast] -> Coenzyme A [chloroplast] + [GL0301] TG(16:1(7Z)/16:1(7Z)/16:3(7Z,10Z,13Z)) [plastoglobuli]
   Genes: ATAre_2_1G50680

206. phytyl ester synthase (PES_pg60_EXP_2), EC 2.3.1.-
   [FA0705] CoA 16:3(7Z,10Z,13Z) [(7Z,10Z,13Z)-Hexadecatrienoyl-CoA] [chloroplastMembrane] + [GL0201] DG(16:1(7Z)/16:1(7Z)) [chloroplastMembrane] + 0.462465 prot_G00898 [chloroplast] -> Coenzyme A [chloroplast] + [GL0301] TG(16:1(7Z)/16:1(7Z)/16:3(7Z,10Z,13Z)) [plastoglobuli]
   Genes: ATAre_2_3G35700

207. phytyl ester synthase (PES_pg61_EXP_1), EC 2.3.1.-
   [FA0705] CoA 16:3(7Z,10Z,13Z) [(7Z,10Z,13Z)-Hexadecatrienoyl-CoA] [chloroplastMembrane] + [GL0201] DG(16:1(7Z)_16:2(7Z,10Z)) [chloroplastMembrane] + 0.460564 prot_G00324 [chloroplast] -> Coenzyme A [chloroplast] + [GL0301] TG(16:1(7Z)_16:2(7Z,10Z)_16:3(7Z,10Z,13Z)) [plastoglobuli]
   Genes: ATAre_2_1G50680